# Biosynthesis of secondary metabolites - Persicimonas caeni (part 3 of 3)
KEGG pathway pcay01110
Organism: Persicimonas caeni (Prokaryotes > Bacteria > Deltaproteobacteria > Persicimonas)
Derived from the reference map by orthology, which does not show that the pathway is active here.

Further reactions:
- 2-Polyprenyl-6-methoxy-1,4-benzoquinone <=> 2-Polyprenyl-3-methyl-6-methoxy-1,4-benzoquinone. 2-Polyprenyl-6-methoxy-1,4-benzoquinone + S-Adenosyl-L-methionine <=> 2-Polyprenyl-3-methyl-6-methoxy-1,4-benzoquinone + S-Adenosyl-L-homocysteine (R08774). Catalysed by demethylmenaquinone methyltransferase / 2-methoxy-6-polyprenyl-1,4-benzoquinol methylase: ubiE.
- D-Fructose 6-phosphate <=> D-Fructose 1,6-bisphosphate. ATP + D-Fructose 6-phosphate <=> ADP + D-Fructose 1,6-bisphosphate (R00756, EC 2.7.1.11). Catalysed by ATP-dependent phosphofructokinase / diphosphate-dependent phosphofructokinase: FRD00_04805, FRD00_06515.
- D-Fructose 1,6-bisphosphate <=> Glycerone phosphate + D-Glyceraldehyde 3-phosphate (R01068, EC 4.1.2.13). Catalysed by fructose-bisphosphate aldolase, class I: FRD00_21955.
- D-Glyceraldehyde 3-phosphate <=> Glycerone phosphate (R01015, EC 5.3.1.1). Catalysed by triosephosphate isomerase (TIM): FRD00_13535.
- D-Glyceraldehyde 3-phosphate <=> 3-Phospho-D-glyceroyl phosphate. D-Glyceraldehyde 3-phosphate + Orthophosphate + NAD+ <=> 3-Phospho-D-glyceroyl phosphate + NADH + H+ (R01061, EC 1.2.1.12). Catalysed by glyceraldehyde 3-phosphate dehydrogenase (phosphorylating): gap (FRD00_02105), gap (FRD00_13525).
- D-Glyceraldehyde 3-phosphate + D-Fructose 6-phosphate <=> D-Erythrose 4-phosphate + D-Xylulose 5-phosphate. D-Fructose 6-phosphate + D-Glyceraldehyde 3-phosphate <=> D-Erythrose 4-phosphate + D-Xylulose 5-phosphate (R01067, EC 2.2.1.1). Catalysed by transketolase: tkt (FRD00_09950).
- D-Glyceraldehyde 3-phosphate + Sedoheptulose 7-phosphate <=> D-Xylulose 5-phosphate + D-Ribose 5-phosphate. Sedoheptulose 7-phosphate + D-Glyceraldehyde 3-phosphate <=> D-Ribose 5-phosphate + D-Xylulose 5-phosphate (R01641, EC 2.2.1.1). Catalysed by transketolase: tkt.
- D-Ribose 5-phosphate <=> 5-Phospho-alpha-D-ribose 1-diphosphate. ATP + D-Ribose 5-phosphate <=> AMP + 5-Phospho-alpha-D-ribose 1-diphosphate (R01049, EC 2.7.6.1). Catalysed by ribose-phosphate pyrophosphokinase: FRD00_04870, FRD00_05135, FRD00_07255, FRD00_26065, FRD00_26790.
- D-Ribose 5-phosphate <=> D-Ribulose 5-phosphate (R01056, EC 5.3.1.6). Catalysed by ribose 5-phosphate isomerase B: rpiB (FRD00_24375).
- D-Glyceraldehyde 3-phosphate + Sedoheptulose 7-phosphate <=> D-Erythrose 4-phosphate + D-Fructose 6-phosphate. Sedoheptulose 7-phosphate + D-Glyceraldehyde 3-phosphate <=> D-Erythrose 4-phosphate + D-Fructose 6-phosphate (R08575, EC 2.2.1.2). Catalysed by transaldolase: fsa (FRD00_29440).
- D-Fructose 6-phosphate <=> D-Fructose 1,6-bisphosphate. Diphosphate + D-Fructose 6-phosphate <=> Orthophosphate + D-Fructose 1,6-bisphosphate (R00764, EC 2.7.1.90). Catalysed by ATP-dependent phosphofructokinase / diphosphate-dependent phosphofructokinase: FRD00_04805, FRD00_06515.
- 2-Oxoadipate <=> Glutaryl-CoA. 2-Oxoadipate + CoA + NAD+ <=> Glutaryl-CoA + CO2 + NADH + H+ (R01933, EC 1.2.1.-). Catalysed by dihydrolipoyl dehydrogenase: lpdA, FRD00_23215; 2-oxoglutarate dehydrogenase E2 component (dihydrolipoamide succinyltransferase): odhB.
- Indole <=> L-Tryptophan. L-Serine + Indole <=> L-Tryptophan + H2O (R00674, EC 4.2.1.20). Catalysed by tryptophan synthase alpha chain: trpA; tryptophan synthase beta chain: trpB, FRD00_27880; tryptophan synthase beta chain: FRD00_23760.
- S-Adenosyl-L-methionine <=> S-Adenosylmethioninamine. S-Adenosyl-L-methionine + H+ <=> S-Adenosylmethioninamine + CO2 (R00178, EC 4.1.1.50). Catalysed by S-adenosylmethionine decarboxylase: speD (FRD00_23340).
- L-Arginine <=> Agmatine. L-Arginine <=> Agmatine + CO2 (R00566, EC 4.1.1.19). Catalysed by arginine decarboxylase: FRD00_23345.
- Agmatine <=> Putrescine. Agmatine + H2O <=> Putrescine + Urea (R01157, EC 3.5.3.11). Catalysed by agmatinase: speB (FRD00_23355).
- Propanoyl-CoA <=> (S)-Methylmalonyl-CoA. ATP + Propanoyl-CoA + HCO3- <=> ADP + Orthophosphate + (S)-Methylmalonyl-CoA (R01859, EC 6.4.1.3). Catalysed by propionyl-CoA carboxylase beta subunit: FRD00_02945; acetyl-CoA/propionyl-CoA carboxylase carboxyl transferase subunit: FRD00_02785.
- Prephenate <=> 3-(4-Hydroxyphenyl)pyruvate. Prephenate + NAD+ <=> 3-(4-Hydroxyphenyl)pyruvate + CO2 + NADH + H+ (R01728, EC 1.3.1.12). Catalysed by chorismate mutase / prephenate dehydrogenase: FRD00_09115.
- Isocitrate <=> 2-Oxoglutarate. Isocitrate + NAD+ <=> 2-Oxoglutarate + CO2 + NADH + H+ (R00709, EC 1.1.1.41). Catalysed by isocitrate dehydrogenase (NAD+): FRD00_08645.
- Isocitrate <=> Oxalosuccinate. Isocitrate + NADP+ <=> Oxalosuccinate + NADPH + H+ (R01899, EC 1.1.1.42). Catalysed by isocitrate dehydrogenase: FRD00_07680, FRD00_28900.
- Oxalosuccinate <=> 2-Oxoglutarate. Oxalosuccinate <=> 2-Oxoglutarate + CO2 (R00268, EC 1.1.1.42). Catalysed by isocitrate dehydrogenase: FRD00_07680, FRD00_28900.
- (S)-Malate <=> Fumarate. (S)-Malate <=> Fumarate + H2O (R01082, EC 4.2.1.2). Catalysed by fumarate hydratase, class II: fumC (FRD00_21715).
- D-Glucose 1-phosphate <=> alpha-D-Glucose 6-phosphate (R00959, EC 5.4.2.2). Catalysed by phosphomannomutase / phosphoglucomutase: FRD00_18935.
- alpha-D-Glucose 6-phosphate <=> beta-D-Glucose 6-phosphate (R02739, EC 5.3.1.9). Catalysed by glucose-6-phosphate isomerase: FRD00_28280.
- 6-Phospho-D-gluconate <=> D-Ribulose 5-phosphate. 6-Phospho-D-gluconate + NADP+ <=> D-Ribulose 5-phosphate + CO2 + NADPH + H+ (R01528, EC 1.1.1.44). Catalysed by 6-phosphogluconate dehydrogenase: FRD00_24750.
- 6-Phospho-D-gluconate <=> D-Ribulose 5-phosphate. 6-Phospho-D-gluconate + NAD+ <=> D-Ribulose 5-phosphate + CO2 + NADH + H+ (R10221, EC 1.1.1.343). Catalysed by 6-phosphogluconate dehydrogenase: FRD00_24750.
- alpha-D-Glucose 6-phosphate <=> beta-D-Fructose 6-phosphate (R02740, EC 5.3.1.9). Catalysed by glucose-6-phosphate isomerase: FRD00_28280.
- alpha-D-Glucose 6-phosphate <=> D-Fructose 6-phosphate (R13199, EC 5.3.1.9). Catalysed by glucose-6-phosphate isomerase: FRD00_28280.
- D-Glucose 1-phosphate <=> D-Glucose 6-phosphate (R08639, EC 5.4.2.2). Catalysed by phosphomannomutase / phosphoglucomutase: FRD00_18935.
- D-Glucose 6-phosphate <=> D-Glucose. ATP + D-Glucose <=> ADP + D-Glucose 6-phosphate (R00299, EC 2.7.1.2). Catalysed by glucokinase: FRD00_15035.
- D-Glucose 6-phosphate <=> D-Fructose 6-phosphate (R00771, EC 5.3.1.9). Catalysed by glucose-6-phosphate isomerase: FRD00_28280.
- D-Glucose 6-phosphate <=> 1D-myo-Inositol 3-phosphate (R07324, EC 5.5.1.4). Catalysed by myo-inositol-1-phosphate synthase: FRD00_09230, FRD00_10845.
- 1D-myo-Inositol 3-phosphate <=> myo-Inositol. 1D-myo-Inositol 3-phosphate + H2O <=> myo-Inositol + Orthophosphate (R01187, EC 3.1.3.25). Catalysed by myo-inositol-1(or 4)-monophosphatase: FRD00_00400.
- Starch <=> D-Glucose 1-phosphate. Starch + Orthophosphate <=> Amylose + D-Glucose 1-phosphate (R02111, EC 2.4.1.1). Catalysed by glycogen phosphorylase: FRD00_17390; 4-alpha-glucanotransferase: malQ (FRD00_18815).
- Starch <=> Maltose + Dextrin. Starch <=> Dextrin + Maltose (R02112, EC 3.2.1.1). Catalysed by maltose alpha-D-glucosyltransferase / alpha-amylase: FRD00_07360, treS (FRD00_29300).
- Maltodextrin <=> Maltose. Maltodextrin + H2O <=> Maltose (R11262, EC 3.2.1.1). Catalysed by maltose alpha-D-glucosyltransferase / alpha-amylase: FRD00_07360, treS.
- alpha,alpha-Trehalose <=> D-Glucose. alpha,alpha-Trehalose + H2O <=> 2 D-Glucose (R00010, EC 3.2.1.28). Catalysed by alpha,alpha-trehalase: FRD00_24760.
- 3,4-Dihydroanhydrorhodovibrin <=> 3',4'-Dihydrorhodovibrin. 3,4-Dihydroanhydrorhodovibrin + H2O <=> 3',4'-Dihydrorhodovibrin (R07528, EC 4.2.1.131). Catalysed by carotenoid 1,2-hydratase: FRD00_10885.
- O-Succinyl-L-homoserine <=> Succinate + L-Cystathionine. O-Succinyl-L-homoserine + L-Cysteine <=> L-Cystathionine + Succinate (R03260, EC 2.5.1.48). Catalysed by cystathionine gamma-synthase: FRD00_08455.
- Succinate <=> Succinyl-CoA. ATP + Succinate + CoA <=> ADP + Orthophosphate + Succinyl-CoA (R00405, EC 6.2.1.5). Catalysed by succinyl-CoA synthetase alpha subunit: sucD (FRD00_28025); succinyl-CoA synthetase beta subunit: sucC (FRD00_28020).
- Succinate <=> Fumarate. Quinone + Succinate <=> Hydroquinone + Fumarate (R02164, EC 1.3.5.1). Catalysed by succinate dehydrogenase flavoprotein subunit: FRD00_21655, FRD00_25020; succinate dehydrogenase iron-sulfur subunit: FRD00_21660; succinate dehydrogenase cytochrome b subunit: FRD00_21650.
- L-Threonine <=> Glycine. L-Threonine <=> Glycine + Acetaldehyde (R00751, EC 4.1.2.48). Catalysed by threonine aldolase: ltaE (FRD00_22770).
- L-Threonine <=> 2-Oxobutanoate. L-Threonine <=> 2-Oxobutanoate + Ammonia (R00996, EC 4.3.1.19). Catalysed by threonine dehydratase: FRD00_04500.
- Chlorobactene <=> Hydroxychlorobactene. Chlorobactene + H2O <=> Hydroxychlorobactene (R07543, EC 4.2.1.131). Catalysed by carotenoid 1,2-hydratase: FRD00_10885.
- (3R,2'S)-Myxol 2'-alpha-L-fucoside <=> (3S,2'S)-4-Ketomyxol 2'-alpha-L-fucoside. (3R,2'S)-Myxol 2'-alpha-L-fucoside + 2 Reduced acceptor + 2 Oxygen <=> (3S,2'S)-4-Ketomyxol 2'-alpha-L-fucoside + 2 Acceptor + 3 H2O (R07557, EC 1.14.99.64). Catalysed by beta-carotene/zeaxanthin 4-ketolase: FRD00_10870.
- beta-Citronellol <=> (R)-(+)-Citronellal. beta-Citronellol + NAD+ <=> (R)-(+)-Citronellal + NADH + H+ (R10125, EC 1.1.1.-). Catalysed by citronellol/citronellal dehydrogenase: FRD00_12520; citronellol/citronellal dehydrogenase: FRD00_10230.
- Links 3'-Hydroxyechinenone and Phoenicoxanthin. 3'-Hydroxyechinenone + 2 Reduced acceptor + 2 Oxygen <=> Phoenicoxanthin + 2 Acceptor + 3 H2O (R07566, EC 1.14.99.64). Catalysed by beta-carotene/zeaxanthin 4-ketolase: FRD00_10870.
- Adonixanthin <=> Astaxanthin. Adonixanthin + 2 Reduced acceptor + 2 Oxygen <=> Astaxanthin + 2 Acceptor + 3 H2O (R07573, EC 1.14.99.64). Catalysed by beta-carotene/zeaxanthin 4-ketolase: FRD00_10870.
- 3-Hydroxyechinenone <=> Phoenicoxanthin. 3-Hydroxyechinenone + 2 Reduced acceptor + 2 Oxygen <=> Phoenicoxanthin + 2 Acceptor + 3 H2O (R07567, EC 1.14.99.63). Catalysed by beta-carotene/zeaxanthin 4-ketolase: FRD00_10870.
- Zeaxanthin <=> Adonixanthin. Zeaxanthin + 2 Reduced acceptor + 2 Oxygen <=> Adonixanthin + 2 Acceptor + 3 H2O (R07571, EC 1.14.99.64). Catalysed by beta-carotene/zeaxanthin 4-ketolase: FRD00_10870.
- Links beta-Cryptoxanthin and 3'-Hydroxyechinenone. beta-Cryptoxanthin + 2 Reduced acceptor + 2 Oxygen <=> 3'-Hydroxyechinenone + 2 Acceptor + 3 H2O (R07564, EC 1.14.99.63). Catalysed by beta-carotene/zeaxanthin 4-ketolase: FRD00_10870.
- beta-Cryptoxanthin <=> 3-Hydroxyechinenone. beta-Cryptoxanthin + 2 Reduced acceptor + 2 Oxygen <=> 3-Hydroxyechinenone + 2 Acceptor + 3 H2O (R07565, EC 1.14.99.64). Catalysed by beta-carotene/zeaxanthin 4-ketolase: FRD00_10870.
- Penicillin <=> 6-Aminopenicillanate. Penicillin + H2O <=> Carboxylate + 6-Aminopenicillanate (R02170, EC 3.5.1.11). Catalysed by penicillin G amidase: FRD00_04375, FRD00_16695, FRD00_25120.
- Fe-coproporphyrin III <=> Coproporphyrin III. Fe-coproporphyrin III + 2 H+ <=> Coproporphyrin III + Fe2+ (R11329, EC 4.99.1.9). Catalysed by protoporphyrin/coproporphyrin ferrochelatase: FRD00_26890.
- Aminofructose 6-phosphate <=> Iminoerythrose 4-phosphate. Aminofructose 6-phosphate + D-Ribose 5-phosphate <=> Iminoerythrose 4-phosphate + Sedoheptulose 7-phosphate (R06590, EC 2.2.1.1). Catalysed by transketolase: tkt.
- AMP <=> ADP. ATP + AMP <=> 2 ADP (R00127, EC 2.7.4.3). Catalysed by adenylate kinase: FRD00_18495.
- IMP <=> 1-(5'-Phosphoribosyl)-5-formamido-4-imidazolecarboxamide. IMP + H2O <=> 1-(5'-Phosphoribosyl)-5-formamido-4-imidazolecarboxamide (R01127, EC 3.5.4.10). Catalysed by phosphoribosylaminoimidazolecarboxamide formyltransferase / IMP cyclohydrolase: purH (FRD00_22050).
- IMP <=> Xanthosine 5'-phosphate. IMP + NAD+ + H2O <=> Xanthosine 5'-phosphate + NADH + H+ (R01130, EC 1.1.1.205). Catalysed by IMP dehydrogenase: guaB (FRD00_27765).
- Xanthosine 5'-phosphate <=> Xanthine. Xanthosine 5'-phosphate + Diphosphate <=> Xanthine + 5-Phospho-alpha-D-ribose 1-diphosphate (R02142, EC 2.4.2.22, 2.4.2.8). Catalysed by hypoxanthine phosphoribosyltransferase: hpt (FRD00_28825); xanthine phosphoribosyltransferase: FRD00_01600.
- Xanthosine 5'-phosphate <=> Xanthosine. Xanthosine 5'-phosphate + H2O <=> Xanthosine + Orthophosphate (R02719, EC 3.1.3.5). Catalysed by 5'-nucleotidase: FRD00_20055; 5'/3'-nucleotidase: surE (FRD00_26315).
- Xanthosine <=> Xanthine. Xanthosine + Orthophosphate <=> Xanthine + alpha-D-Ribose 1-phosphate (R02297, EC 2.4.2.1). Catalysed by purine-nucleoside phosphorylase: FRD00_07980; purine-nucleoside phosphorylase: FRD00_10470.
- L-Asparagine <=> L-Aspartate. L-Asparagine + H2O <=> L-Aspartate + Ammonia (R00485, EC 3.5.1.1). Catalysed by L-asparaginase: FRD00_23720; L-asparaginase / beta-aspartyl-peptidase: FRD00_18665.
- Sulfate <=> Adenylyl sulfate. ATP + Sulfate <=> Diphosphate + Adenylyl sulfate (R00529, EC 2.7.7.4). Catalysed by bifunctional enzyme CysN/CysC: cysC (FRD00_13355); sulfate adenylyltransferase subunit 2: FRD00_13360.
- L-Asparagine <=> L-Aspartate. ATP + L-Aspartate + L-Glutamine + H2O <=> AMP + Diphosphate + L-Asparagine + L-Glutamate (R00578, EC 6.3.5.4). Catalysed by asparagine synthase (glutamine-hydrolysing): asnB (FRD00_13225), asnB (FRD00_13235), FRD00_18340.
- N-Acetylornithine <=> L-Ornithine. N-Acetylornithine + H2O <=> Acetate + L-Ornithine (R00669, EC 3.5.1.16). Catalysed by acetylornithine deacetylase: FRD00_10200, FRD00_14045, FRD00_19430.
- Ethanol <=> Acetaldehyde. Ethanol + NADP+ <=> Acetaldehyde + NADPH + H+ (R00746, EC 1.1.1.2). Catalysed by alcohol dehydrogenase (NADP+): FRD00_16205.
- 5-Phosphoribosylamine <=> 5-Phospho-alpha-D-ribose 1-diphosphate. 5-Phosphoribosylamine + Diphosphate + L-Glutamate <=> L-Glutamine + 5-Phospho-alpha-D-ribose 1-diphosphate + H2O (R01072, EC 2.4.2.14). Catalysed by amidophosphoribosyltransferase: FRD00_27320.
- L-Leucine <=> 4-Methyl-2-oxopentanoate. L-Leucine + H2O + NAD+ <=> 4-Methyl-2-oxopentanoate + Ammonia + NADH + H+ (R01088, EC 1.4.1.9). Catalysed by leucine dehydrogenase: FRD00_21620, FRD00_23530.
- L-Leucine <=> 4-Methyl-2-oxopentanoate. L-Leucine + 2-Oxoglutarate <=> 4-Methyl-2-oxopentanoate + L-Glutamate (R01090, EC 2.6.1.42). Catalysed by branched-chain amino acid aminotransferase: FRD00_21950.
- Butanoyl-CoA <=> Crotonoyl-CoA. Butanoyl-CoA + NAD+ <=> Crotonoyl-CoA + NADH + H+ (R01171, EC 1.3.1.44). Catalysed by enoyl-[acyl-carrier protein] reductase / trans-2-enoyl-CoA reductase (NAD+): FRD00_12975.
- Butanoyl-CoA <=> Crotonoyl-CoA. Butanoyl-CoA + FAD <=> FADH2 + Crotonoyl-CoA (R01175, EC 1.3.3.6, 1.3.8.7). Catalysed by acyl-CoA oxidase: FRD00_19505; acyl-CoA dehydrogenase: FRD00_01470, FRD00_12470, FRD00_17780, FRD00_23010; short-chain 2-methylacyl-CoA dehydrogenase: FRD00_04700.
- beta-D-Glucose <=> beta-D-Glucose 6-phosphate. ATP + beta-D-Glucose <=> ADP + beta-D-Glucose 6-phosphate (R01600, EC 2.7.1.2). Catalysed by glucokinase: FRD00_15035.
- alpha-D-Glucose <=> alpha-D-Glucose 6-phosphate. ATP + alpha-D-Glucose <=> ADP + alpha-D-Glucose 6-phosphate (R01786, EC 2.7.1.2). Catalysed by glucokinase: FRD00_15035.
- (S)-3-Hydroxybutanoyl-CoA <=> Acetoacetyl-CoA. (S)-3-Hydroxybutanoyl-CoA + NAD+ <=> Acetoacetyl-CoA + NADH + H+ (R01975, EC 1.1.1.35). Catalysed by 3-hydroxyacyl-CoA dehydrogenase / enoyl-CoA hydratase / 3-hydroxybutyryl-CoA epimerase: FRD00_08285, fadJ (FRD00_08320).
- N-Acetylornithine <=> N-Acetyl-L-glutamate 5-semialdehyde. N-Acetylornithine + 2-Oxoglutarate <=> N-Acetyl-L-glutamate 5-semialdehyde + L-Glutamate (R02283, EC 2.6.1.11). Catalysed by acetylornithine/N-succinyldiaminopimelate aminotransferase: FRD00_26535.
- Prunasin <=> Mandelonitrile. Prunasin + H2O <=> Mandelonitrile + D-Glucose (R02558, EC 3.2.1.21). Catalysed by beta-glucosidase: FRD00_24565.
- Long-chain alcohol <=> Wax ester. Long-chain acyl-CoA + Long-chain alcohol <=> CoA + Wax ester (R13459, EC 2.3.1.75). Catalysed by wax synthase / diacylglycerol O-acyltransferase: FRD00_06845, FRD00_21550.
- Prunasin <=> Amygdalin. Prunasin + D-Glucose <=> Amygdalin + H2O (R02985, EC 3.2.1.21). Catalysed by beta-glucosidase: FRD00_24565.
- (S)-3-Hydroxybutanoyl-CoA <=> Crotonoyl-CoA. (S)-3-Hydroxybutanoyl-CoA <=> Crotonoyl-CoA + H2O (R03026, EC 4.2.1.150, 4.2.1.17). Catalysed by short-chain-enoyl-CoA hydratase: FRD00_29265; 3-hydroxyacyl-CoA dehydrogenase / enoyl-CoA hydratase / 3-hydroxybutyryl-CoA epimerase: FRD00_08285, fadJ.
- (S)-2-Methylbutanoyl-CoA <=> 2-Methylbut-2-enoyl-CoA. (S)-2-Methylbutanoyl-CoA + Acceptor <=> 2-Methylbut-2-enoyl-CoA + Reduced acceptor (R03172, EC 1.3.8.5, 1.3.8.7). Catalysed by acyl-CoA dehydrogenase: FRD00_01470, FRD00_12470, FRD00_17780, FRD00_23010; short-chain 2-methylacyl-CoA dehydrogenase: FRD00_04700.
- 5-Phosphoribosylamine <=> 5'-Phosphoribosylglycinamide. ATP + 5-Phosphoribosylamine + Glycine <=> ADP + Orthophosphate + 5'-Phosphoribosylglycinamide (R04144, EC 6.3.4.13). Catalysed by phosphoribosylamine---glycine ligase: purD (FRD00_22055).
- 5'-Phosphoribosylglycinamide <=> 5'-Phosphoribosyl-N-formylglycinamide. 10-Formyltetrahydrofolate + 5'-Phosphoribosylglycinamide <=> Tetrahydrofolate + 5'-Phosphoribosyl-N-formylglycinamide (R04325, EC 2.1.2.2). Catalysed by phosphoribosylglycinamide formyltransferase 1: FRD00_07805.
- 5'-Phosphoribosyl-N-formylglycinamide <=> 2-(Formamido)-N1-(5'-phosphoribosyl)acetamidine. ATP + 5'-Phosphoribosyl-N-formylglycinamide + L-Glutamine + H2O <=> ADP + Orthophosphate + 2-(Formamido)-N1-(5'-phosphoribosyl)acetamidine + L-Glutamate (R04463, EC 6.3.5.3). Catalysed by phosphoribosylformylglycinamidine synthase subunit PurS: purS (FRD00_00205); phosphoribosylformylglycinamidine synthase subunit PurQ / glutaminase: purQ; phosphoribosylformylglycinamidine synthase subunit PurL: purL (FRD00_00195).
- 2-(Formamido)-N1-(5'-phosphoribosyl)acetamidine <=> Aminoimidazole ribotide. ATP + 2-(Formamido)-N1-(5'-phosphoribosyl)acetamidine <=> ADP + Orthophosphate + Aminoimidazole ribotide (R04208, EC 6.3.3.1). Catalysed by phosphoribosylformylglycinamidine cyclo-ligase: FRD00_28350.
- Aminoimidazole ribotide <=> 5-Carboxyamino-1-(5-phospho-D-ribosyl)imidazole. ATP + Aminoimidazole ribotide + HCO3- <=> ADP + Orthophosphate + 5-Carboxyamino-1-(5-phospho-D-ribosyl)imidazole (R07404, EC 6.3.4.18). Catalysed by 5-(carboxyamino)imidazole ribonucleotide synthase: FRD00_06470.
- 5-Carboxyamino-1-(5-phospho-D-ribosyl)imidazole <=> 1-(5-Phospho-D-ribosyl)-5-amino-4-imidazolecarboxylate (R07405, EC 5.4.99.18). Catalysed by 5-(carboxyamino)imidazole ribonucleotide mutase: purE (FRD00_06465).
- 1-(5-Phospho-D-ribosyl)-5-amino-4-imidazolecarboxylate <=> 1-(5'-Phosphoribosyl)-5-amino-4-(N-succinocarboxamide)-imidazole. ATP + 1-(5-Phospho-D-ribosyl)-5-amino-4-imidazolecarboxylate + L-Aspartate <=> ADP + Orthophosphate + 1-(5'-Phosphoribosyl)-5-amino-4-(N-succinocarboxamide)-imidazole (R04591, EC 6.3.2.6). Catalysed by phosphoribosylaminoimidazole-succinocarboxamide synthase: FRD00_00210.
- 1-(5'-Phosphoribosyl)-5-amino-4-(N-succinocarboxamide)-imidazole <=> 1-(5'-Phosphoribosyl)-5-amino-4-imidazolecarboxamide. 1-(5'-Phosphoribosyl)-5-amino-4-(N-succinocarboxamide)-imidazole <=> Fumarate + 1-(5'-Phosphoribosyl)-5-amino-4-imidazolecarboxamide (R04559, EC 4.3.2.2). Catalysed by adenylosuccinate lyase: FRD00_00215.
- 1-(5'-Phosphoribosyl)-5-amino-4-imidazolecarboxamide <=> 1-(5'-Phosphoribosyl)-5-formamido-4-imidazolecarboxamide. 10-Formyltetrahydrofolate + 1-(5'-Phosphoribosyl)-5-amino-4-imidazolecarboxamide <=> Tetrahydrofolate + 1-(5'-Phosphoribosyl)-5-formamido-4-imidazolecarboxamide (R04560, EC 2.1.2.3). Catalysed by phosphoribosylaminoimidazolecarboxamide formyltransferase / IMP cyclohydrolase: purH.
- 5'-Phosphoribosylglycinamide <=> 5'-Phosphoribosyl-N-formylglycinamide. Formate + ATP + 5'-Phosphoribosylglycinamide <=> ADP + Orthophosphate + 5'-Phosphoribosyl-N-formylglycinamide (R06974, EC 6.3.1.21). Catalysed by phosphoribosylglycinamide formyltransferase 2: purT (FRD00_27625).
- (2S,3S)-3-Hydroxy-2-methylbutanoyl-CoA <=> 2-Methylacetoacetyl-CoA. (2S,3S)-3-Hydroxy-2-methylbutanoyl-CoA + NAD+ <=> 2-Methylacetoacetyl-CoA + NADH + H+ (R04203, EC 1.1.1.35). Catalysed by 3-hydroxyacyl-CoA dehydrogenase / enoyl-CoA hydratase / 3-hydroxybutyryl-CoA epimerase: FRD00_08285, fadJ.
- (2S,3S)-3-Hydroxy-2-methylbutanoyl-CoA <=> 2-Methylbut-2-enoyl-CoA. (2S,3S)-3-Hydroxy-2-methylbutanoyl-CoA <=> 2-Methylbut-2-enoyl-CoA + H2O (R04204, EC 4.2.1.17). Catalysed by 3-hydroxyacyl-CoA dehydrogenase / enoyl-CoA hydratase / 3-hydroxybutyryl-CoA epimerase: FRD00_08285, fadJ.
- 2-Octaprenyl-6-methoxy-1,4-benzoquinone <=> 2-Octaprenyl-3-methyl-6-methoxy-1,4-benzoquinone. 2-Octaprenyl-6-methoxy-1,4-benzoquinone + S-Adenosyl-L-methionine <=> 2-Octaprenyl-3-methyl-6-methoxy-1,4-benzoquinone + S-Adenosyl-L-homocysteine (R04990). Catalysed by demethylmenaquinone methyltransferase / 2-methoxy-6-polyprenyl-1,4-benzoquinol methylase: ubiE.
- Ethanol <=> Acetaldehyde. Ethanol + 2 Ferricytochrome cL <=> Acetaldehyde + 2 Ferrocytochrome cL + 2 H+ (R09127, EC 1.1.2.7). Catalysed by methanol dehydrogenase (cytochrome c) subunit 2: FRD00_19075.
- dTDP-6-deoxy-beta-L-talose <=> dTDP-L-rhamnose (R10279, EC 5.1.3.25). Catalysed by dTDP-L-rhamnose 4-epimerase: FRD00_19530.
- UDP-glucose <=> D-Glucose 1-phosphate. UTP + D-Glucose 1-phosphate <=> Diphosphate + UDP-glucose (R00289, EC 2.7.7.9). Catalysed by UTP--glucose-1-phosphate uridylyltransferase: galU (FRD00_03735), FRD00_03825.
- D-Fructose <=> D-Fructose 6-phosphate. ATP + D-Fructose <=> ADP + D-Fructose 6-phosphate (R00760, EC 2.7.1.4). Catalysed by fructokinase: FRD00_20060.
- Sucrose <=> D-Fructose. Sucrose + H2O <=> D-Fructose + D-Glucose (R00801, EC 3.2.1.20). Catalysed by alpha-glucosidase: FRD00_07355.
- UDP-glucose <=> alpha,alpha'-Trehalose 6-phosphate. UDP-glucose + alpha-D-Glucose 6-phosphate <=> UDP + alpha,alpha'-Trehalose 6-phosphate (R02737, EC 2.4.1.15). Catalysed by trehalose 6-phosphate synthase/phosphatase: FRD00_23695, FRD00_29285.
- alpha,alpha'-Trehalose 6-phosphate <=> alpha,alpha-Trehalose. alpha,alpha'-Trehalose 6-phosphate + H2O <=> alpha,alpha-Trehalose + Orthophosphate (R02778, EC 3.1.3.12). Catalysed by trehalose 6-phosphate phosphatase: otsB (FRD00_05930); trehalose 6-phosphate synthase/phosphatase: FRD00_23695, FRD00_29285.
- (S)-3-Methyl-2-oxopentanoic acid + Enzyme N6-(lipoyl)lysine <=> [Dihydrolipoyllysine-residue (2-methylpropanoyl)transferase] S-(2-methylbutanoyl)dihydrolipoyllysine + CO2 (R04225, EC 1.2.4.4). Catalysed by 2-oxoisovalerate dehydrogenase E1 component: FRD00_24330.
- Prephytoene diphosphate <=> all-trans-Phytoene + Diphosphate (R07270, EC 2.5.1.32). Catalysed by 15-cis-phytoene synthase: FRD00_10860.
- Enzyme N6-(dihydrolipoyl)lysine + NAD+ <=> Enzyme N6-(lipoyl)lysine + NADH + H+ (R07618, EC 1.8.1.4). Catalysed by dihydrolipoyl dehydrogenase: lpdA, FRD00_23215.

Other genes on the map:
- plsX (FRD00_07765): phosphate acyltransferase PlsX [K03621; EC 2.3.1.274]
- FRD00_04315: CRTAC1 family protein [K21162]
- FRD00_14510: CRTAC1 family protein [K21162]

Modules complete in this genome:
- Cysteine biosynthesis, serine => cysteine (M00021)
- Tryptophan biosynthesis, chorismate => tryptophan (M00023)
- C10-C20 isoprenoid biosynthesis, bacteria (M00364)
- C10-C20 isoprenoid biosynthesis, archaea (M00365)
- Glyoxylate cycle (M00012)
- Threonine biosynthesis, aspartate => homoserine => threonine (M00018)
- Heme biosynthesis, plants and bacteria, glutamate => heme (M00121)
- Lycopene biosynthesis, geranylgeranyl-PP => lycopene (M00097)
- dTDP-L-Rha biosynthesis, Glc-1P => dTDP-L-Rha (M00793)

Related pathways:
- Glycolysis / Gluconeogenesis; Citrate cycle (TCA cycle); Pentose phosphate pathway; Ascorbate and aldarate metabolism; Steroid biosynthesis; Ubiquinone and other terpenoid-quinone biosynthesis; Arginine biosynthesis; Purine metabolism; Alanine, aspartate and glutamate metabolism; Glycine, serine and threonine metabolism; Monobactam biosynthesis; Cysteine and methionine metabolism; Valine, leucine and isoleucine degradation; Valine, leucine and isoleucine biosynthesis; Lysine biosynthesis; Penicillin and cephalosporin biosynthesis; Carbapenem biosynthesis; Prodigiosin biosynthesis; Histidine metabolism; Tryptophan metabolism; Phenylalanine, tyrosine and tryptophan biosynthesis; Novobiocin biosynthesis; Cyanoamino acid metabolism; Starch and sucrose metabolism; Streptomycin biosynthesis; Polyketide sugar unit biosynthesis; Acarbose and validamycin biosynthesis; Glycerophospholipid metabolism; alpha-Linolenic acid metabolism; Glyoxylate and dicarboxylate metabolism; Butanoate metabolism; Riboflavin metabolism; Pantothenate and CoA biosynthesis; Porphyrin metabolism; Terpenoid backbone biosynthesis; Carotenoid biosynthesis; Sesquiterpenoid and triterpenoid biosynthesis; Biosynthesis of various plant secondary metabolites
